One subsystem of AGORA2 Escherichia coli 2730450, a genome-scale metabolic model of Escherichia coli 2730450, version 2.01: 33 reactions and 40 genes.

1. acyl-CoA dehydrogenase (Isobutiryl-CoA), EC 1.3.8.1
   2 isobutyryl-CoA(4-) + O2 => 2 2-Methylprop-2-enoyl-CoA + 2 H2O  (cytosol)
   Genes: EC2730450_RS02745
   MetaNetX MNXR428

2. L-2-aminohexanedioate:L-cysteine:L-valine ligase (AMP-forming, valine-inverting)
   L-2-aminoadipate(1-) + 3 ATP + L-cysteine + H2O + L-valine <=> 3 AMP + delta(L-2-Aminoadipyl)-L-cysteinyl-D-valine + 3 H+ + 3 Diphosphate  (cytosol)
   Genes: WP_001394762.1

3. (2S)-alpha-Leucine 2,3-aminomutase
   L-leucine <=> (3R)-beta-Leucine  (cytosol)
   Genes: EC2730450_RS13695

4. dihydroxy-acid dehydratase (2,3-dihydroxy-3-methylbutanoate), EC 4.2.1.9
   (R)-2,3-Dihydroxy-3-methylbutanoate => 3-methyl-2-oxobutanoate + H2O  (cytosol)
   Genes: 1116006.3.4411.peg
   MetaNetX MNXR68691

5. 3-methyl-2-oxobutanoate synthase, EC 2.3.3.13, 4.1.3.12
   3-Carboxy-3-hydroxy-4-methylpentanoate + CoA + H+ <=> 3-methyl-2-oxobutanoate + Acetyl-CoA + H2O  (cytosol)
   Genes: 1116006.3.353.peg
   MetaNetX MNXR3135

6. Valine Transaminase, EC 2.6.1.42, 2.6.1.6
   2-Oxoglutarate + L-valine <=> 3-methyl-2-oxobutanoate + L-glutamate  (cytosol)
   Genes: 1116006.3.4410_18.peg
   KEGG R01214; MetaNetX MNXR96230

7. Valine-pyruvate aminotransferase, reversible, EC 2.6.1.66
   Pyruvate + L-valine <=> 3-methyl-2-oxobutanoate + L-alanine  (cytosol)
   Genes: 1116006.3.4186.peg
   MetaNetX MNXR5342

8. Isoleucine Transaminase, EC 2.6.1.42
   2-Oxoglutarate + L-isoleucine <=> 3-methyl-2-oxopentanoate + L-glutamate  (cytosol)
   Genes: 1116006.3.4410_18.peg
   Rhea 24804; KEGG R02199; MetaNetX MNXR96228

9. 2-oxoisovalerate dehydrogenase (acylating; 3-methyl-2-oxopentanoate), EC 1.2.1.25
   3-methyl-2-oxopentanoate + CoA + NAD+ => 2-methylbutanoyl-CoA(4-) + CO2 + NADH  (cytosol)
   MetaNetX MNXR79602

10. (S)-2-methylbutanoyl-CoA:oxygen 2,3-oxidoreductase, EC 1.3.8.1
   2 2-methylbutanoyl-CoA(4-) + O2 => 2 2-methylcrotonoyl-CoA(4-) + 2 H2O  (cytosol)
   Genes: EC2730450_RS02745
   MetaNetX MNXR79601

11. Leucine Transaminase, EC 2.6.1.42, 2.6.1.6, 2.6.1.67
   2-Oxoglutarate + L-leucine <=> 4-methyl-2-oxopentanoate + L-glutamate  (cytosol)
   Genes: 1116006.3.4410_18.peg
   Rhea 18324; KEGG R01090; MetaNetX MNXR96229

12. 2-oxoisovalerate dehydrogenase (acylating; 4-methyl-2-oxopentaoate), EC 1.2.1.25
   4-methyl-2-oxopentanoate + CoA + NAD+ <=> CO2 + Isovaleryl-CoA + NADH  (cytosol)
   MetaNetX MNXR3955

13. 3 hydroxyisobutyrate dehydrogenase, EC 1.1.1.31
   3-hydroxy-2-methylpropanoate + NAD+ => 2-methyl-3-oxopropanoate + H+ + NADH  (cytosol)
   Genes: EC2730450_RS14090 or EC2730450_RS22645
   MetaNetX MNXR2960

14. (2R,3S)-3-methylmalate:NAD+ oxidoreductase
   D-erythro-3-Methylmalate + NAD+ => 2-Oxobutanoate + CO2 + NADH  (cytosol)
   Genes: 1116006.3.352.peg

15. (S)-2-Aceto-2-hydroxybutanoate pyruvate-lyase (carboxylating), EC 2.2.1.6
   2-Oxobutanoate + Hydroxy ethyl Thiamin diphosphate <=> (S)-2-Aceto-2-hydroxybutanoate + Thiamine diphosphate  (cytosol)
   Genes: 1116006.3.357_6.peg or 1116006.3.358_7.peg or 1116006.3.4319_7.peg or 1116006.3.4320_6.peg or 1116006.3.4408_6.peg or 1116006.3.4409_7.peg
   MetaNetX MNXR79679

16. (S)-2-Aceto-2-hydroxybutanoate isomerase, EC 1.1.1.86, 5.4.99.3
   (S)-2-Aceto-2-hydroxybutanoate <=> (R)-3-Hydroxy-3-methyl-2-oxopentanoate  (cytosol)
   Genes: (EC2730450_RS22285 or WP_000024939.1) or (WP_000024939.1 or EC2730450_RS22285)
   MetaNetX MNXR76597

17. (R)-2,3-Dihydroxy-3-methylpentanoate:NADP+ oxidoreductase, EC 1.1.1.86
   (R)-2,3-Dihydroxy-3-methylpentanoate + NADP+ <=> (R)-3-Hydroxy-3-methyl-2-oxopentanoate + H+ + NADPH  (cytosol)
   Genes: (WP_000024939.1 or EC2730450_RS22285) or (WP_000024939.1 or EC2730450_RS22285)
   MetaNetX MNXR83171

18. ketol-acid reductoisomerase (2-Acetolactate), EC 1.1.1.86
   (S)-2-Aceto-2-hydroxybutanoate + H+ + NADPH <=> (R)-2,3-Dihydroxy-3-methylpentanoate + NADP+  (cytosol)
   Genes: 1116006.3.4414.peg

19. Dihydroxy-acid dehydratase (2,3-dihydroxy-3-methylpentanoate), EC 4.2.1.9
   (R)-2,3-Dihydroxy-3-methylpentanoate => 3-methyl-2-oxopentanoate + H2O  (cytosol)
   Genes: 1116006.3.4411.peg
   MetaNetX MNXR79704

20. pyruvatethiamin diphosphate acetaldehydetransferase, EC 2.2.1.6
   H+ + Pyruvate + Thiamine diphosphate => CO2 + Hydroxy ethyl Thiamin diphosphate  (cytosol)
   Genes: ((EC2730450_RS22255 or EC2730450_RS21765 or EC2730450_RS01975) and (EC2730450_RS01170 or EC2730450_RS21760 or EC2730450_RS22260 or EC2730450_RS01980 or WP_001355663.1)) or (EC2730450_RS02160 or WP_000003820.1) or WP_001387298.1
   MetaNetX MNXR73600

21. 2-Acetolactate pyruvate-lyase (carboxylating), EC 2.2.1.6
   (S)-2-Acetolactate + Thiamine diphosphate <=> Hydroxy ethyl Thiamin diphosphate + Pyruvate  (cytosol)
   Genes: 1116006.3.357_6.peg or 1116006.3.358_7.peg or 1116006.3.4319_7.peg or 1116006.3.4320_6.peg or 1116006.3.4408_6.peg or 1116006.3.4409_7.peg
   MetaNetX MNXR70454

22. acetolactate synthase, EC 2.2.1.6
   H+ + 2 Pyruvate => (S)-2-Acetolactate + CO2  (cytosol)
   Genes: WP_001387298.1
   MetaNetX MNXR68259

23. (S)-2-Acetolactate isomerase, EC 5.4.99.3, 1.1.1.86
   (S)-2-Acetolactate <=> 2-Oxo-3-hydroxyisovalerate  (cytosol)
   Genes: 1116006.3.4414.peg
   MetaNetX MNXR74397

24. ketol-acid reductoisomerase (2,3-dihydroxy-3-methylbutanoate), EC 1.1.1.86
   (R)-2,3-Dihydroxy-3-methylbutanoate + NADP+ <=> 2-Oxo-3-hydroxyisovalerate + H+ + NADPH  (cytosol)
   Genes: 1116006.3.4414.peg
   MetaNetX MNXR74267

25. ketol-acid reductoisomerase (2,3-dihydroxy-3-methylbutanoate), EC 1.1.1.86
   (R)-2,3-Dihydroxy-3-methylbutanoate + NADP+ <=> (S)-2-Acetolactate + H+ + NADPH  (cytosol)
   Genes: 1116006.3.4414.peg
   MetaNetX MNXR69294

26. Lipoamide synthase, EC 1.2.4.1
   S-Acetyldihydrolipoamide + Thiamine diphosphate => Hydroxy ethyl Thiamin diphosphate + lipoamide  (cytosol)
   Genes: WP_000003820.1 or EC2730450_RS02160
   MetaNetX MNXR79609

27. 3-isopropylmalate dehydrogenase (EC 1.1.1.85)
   3-Carboxy-2-hydroxy-4-methylpentanoate + NAD+ <=> 3-Carboxy-4-methyl-2-oxopentanoate + H+ + NADH  (cytosol)
   Genes: 1116006.3.352.peg
   MetaNetX MNXR3132

28. 2-Oxo-4-methyl-3-carboxypentanoate decarboxylation, EC 1.1.1.85
   3-Carboxy-4-methyl-2-oxopentanoate + H+ => 4-methyl-2-oxopentanoate + CO2  (cytosol)
   MetaNetX MNXR3962

29. 3-isopropylmalate dehydratase, EC 4.2.1.33
   3-Carboxy-2-hydroxy-4-methylpentanoate <=> 2-Isopropylmaleate + H2O  (cytosol)
   Genes: 1116006.3.350_16.peg or 1116006.3.351_15.peg
   MetaNetX MNXR3134

30. 2-isopropylmalate hydratase, EC 4.2.1.33
   2-Isopropylmaleate + H2O <=> 3-Carboxy-3-hydroxy-4-methylpentanoate  (cytosol)
   Genes: 1116006.3.350_16.peg or 1116006.3.351_15.peg
   MetaNetX MNXR3133

31. 2-Methylacetyl-CoA thiolase, EC 2.3.1.16
   2-methylacetoacetyl-CoA(4-) + CoA => Acetyl-CoA + Propanoyl-CoA  (cytosol)
   Genes: WP_000438725.1 or EC2730450_RS13475 or WP_000531952.1 or EC2730450_RS22640 or EC2730450_RS14095
   MetaNetX MNXR342

32. Methylmalonyl Coenzyme A Decarboxylase, EC 4.1.1.9
   H+ + (S)-methylmalonyl-CoA(5-) => CO2 + Propanoyl-CoA  (cytosol)
   Genes: EC2730450_RS16985 or WP_000122080.1
   MetaNetX MNXR74464

33. (2R,3S)-2-methylmalyl-CoA hydro-lyase (2-methylfumaryl-CoA-forming)
   L-erythro-3-Methylmalyl-CoA <=> H2O + H+ + Mesaconyl-CoA  (cytosol)
   Genes: EC2730450_RS14090 or EC2730450_RS22645 or WP_001395209.1

Genes: WP_000024939.1, EC2730450_RS22285, 1116006.3.353.peg, 1116006.3.357_6.peg, 1116006.3.358_7.peg, 1116006.3.4319_7.peg, 1116006.3.4320_6.peg, 1116006.3.4408_6.peg, 1116006.3.4409_7.peg, WP_001387298.1, EC2730450_RS22255, EC2730450_RS21765, EC2730450_RS01975, EC2730450_RS01170, EC2730450_RS21760, EC2730450_RS22260, EC2730450_RS01980, WP_001355663.1, EC2730450_RS02160, WP_000003820.1, EC2730450_RS02745, WP_001394762.1, 1116006.3.4414.peg, EC2730450_RS13695, 1116006.3.4411.peg, EC2730450_RS14090, EC2730450_RS22645, 1116006.3.4410_18.peg, 1116006.3.352.peg, 1116006.3.350_16.peg, 1116006.3.351_15.peg, WP_000438725.1, EC2730450_RS13475, WP_000531952.1, EC2730450_RS22640, EC2730450_RS14095, EC2730450_RS16985, WP_000122080.1, WP_001395209.1, 1116006.3.4186.peg

Subsystem: Valine, leucine, and isoleucine metabolism